One subsystem of SRR22360819_bin.26 (ParkinsonLab/Chicken_microbiome), a genome-scale metabolic model of an organism or community that the file does not name: 4 reactions and 2 genes.

1. Ethanol:NADP+ oxidoreductase, EC 1.1.1.2
   NADP + Ethanol <=> H+ + NADPH + Acetaldehyde  (cytosol)
   Genes: k141_183507_22828_21689

2. Glycerol:NADP+ oxidoreductase, EC 1.1.1.2
   NADP + Glycerol <=> H+ + NADPH + D-Glyceraldehyde  (cytosol)
   Genes: k141_105452_2520_1633 or k141_183507_22828_21689

3. indole-3-ethanol:NADP+ oxidoreductase, EC 1.1.1.2
   NADP + Tryptophol <=> H+ + NADPH + Indoleacetaldehyde  (cytosol)
   Genes: k141_183507_22828_21689

4. 6-Hydroxyhexanoate:NADP+ oxidoreductase, EC 1.1.1.2
   NADP + 6-Hydroxyhexanoate <=> H+ + NADPH + 6-Oxohexanoate  (cytosol)
   Genes: k141_183507_22828_21689

Subsystem: erythritol biosynthesis I